One subsystem of GCA_900475675.1 (dienerlab/2026_strain_course), a genome-scale metabolic model of an organism or community that the file does not name: 4 reactions and 1 gene.

1. S-Adenosyl-L-homocysteine homocysteinylribohydrolase, EC 3.2.2.9
   H2O + S-Adenosyl-homocysteine <-> Adenine + S-Ribosylhomocysteine  (cytosol)
   Genes: LS483403_1_1294
   KEGG R00194; MetaNetX MNXR95625

2. Methylthioadenosine methylthioribohydrolase, EC 3.2.2.9
   H2O + 5-Methylthioadenosine <-> Adenine + 5-Methylthio-D-ribose  (cytosol)
   Genes: LS483403_1_1294
   KEGG R01401; MetaNetX MNXR101744

3. 5'-deoxyadenosine nuclosidase, EC 3.2.2.9
   H2O + 5'-Deoxyadenosine <-> Adenine + 5'-deoxyribose  (cytosol)
   Genes: LS483403_1_1294
   MetaNetX MNXR95069

4. 5'-deoxyadenosine nuclosidase, EC 3.2.2.9
   H2O + 5'-Deoxyadenosine <-> Adenine + 5-Deoxy-D-ribose  (cytosol)
   Genes: LS483403_1_1294
   MetaNetX MNXR95069

Subsystem: S-methyl-5'-thioadenosine degradation IV